# Streptomycin biosynthesis - Geobacillus sp. C56-T3
KEGG pathway gct00521
Organism: Geobacillus sp. C56-T3 (Prokaryotes > Bacteria > Bacilli > Geobacillus)
Projected from a reference pathway through KEGG orthologs, so not all of it need apply to this organism.
Class: Metabolism > Biosynthesis of other secondary metabolites

[Reactions]
- D-Glucose 1-phosphate <=> D-Glucose 6-phosphate (R08639, EC 5.4.2.2). Catalysed by phosphoglucomutase: GC56T3_2964; phosphomannomutase / phosphoglucomutase: GC56T3_0412.
- 1D-myo-Inositol 3-phosphate => myo-Inositol. 1D-myo-Inositol 3-phosphate + H2O <=> myo-Inositol + Orthophosphate (R01187, EC 3.1.3.25). Catalysed by myo-inositol-1(or 4)-monophosphatase: GC56T3_2505.
- D-Glucose => D-Glucose 6-phosphate. ATP + D-Glucose <=> ADP + D-Glucose 6-phosphate (R00299, EC 2.7.1.2). Catalysed by glucokinase: GC56T3_1045.
